One subsystem of SRR9274983.asm1 (Gibbons-Lab/2021_microbiome_course_data), a genome-scale metabolic model of an organism or community that the file does not name: 4 reactions and 4 genes.
The model file names no subsystems; reactions are grouped by the subsystem or pathway that their identifiers have in BiGG, VMH, KEGG or MetaCyc, so a group may be only a fragment of its pathway.

1. 2-dehydro-3-deoxy-phosphogluconate aldolase, EC 4.1.3.16, 4.1.3.42
   4 Hydroxy 2 oxoglutarate ⇌ Glyoxylate + Pyruvate  (cytosol)

2. Glyoxylate oxidase
   Glyoxylate + H2O + NAD+ → 2 H+ + NADH + Oxalate  (cytosol)
   Genes: k141_4_24 or k141_81_26

3. Serine-glyoxilate aminotransferase, EC 2.6.1.45
   Glyoxylate + L-Serine ⇌ Glycine + Hydroxypyruvate  (cytosol)

4. (3R)-3-Hydroxybutanoyl-CoA hydro-lyase, EC 4.2.1.55
   (R)-3-Hydroxybutyryl-CoA ⇌ Crotonoyl-CoA + H2O  (cytosol)
   Genes: k141_158_14 or k141_158_15

Subsystem: Glyoxylate and dicarboxylate metabolism